AGORA2 Streptococcus pneumoniae 5185 06: Glutathione metabolism
Organism: Streptococcus pneumoniae 5185 06
5 reactions and 3 genes.

- L-cysteinylglycine + H2O => L-cysteine + Glycine in the cytosol. Alanyl Aminopeptidase (Cys-Gly) (EC 3.4.11.1, 3.4.11.2, 3.4.11.23, 3.4.13.-, 3.4.13.18), encoded by SPAR127_RS06870 or SPAR127_RS04310.
- ATP + L-cysteine + L-glutamate => ADP + gamma-L-Glutamyl-L-cysteine + H+ + phosphate in the cytosol. Gamma-Glutamylcysteine Synthetase (EC 6.3.2.2), no gene assigned.
- ATP + gamma-L-Glutamyl-L-cysteine + Glycine => ADP + Reduced glutathione + H+ + phosphate in the cytosol. Glutathione Synthetase (EC 6.3.2.3), no gene assigned.
- 2 Reduced glutathione + NADP+ <=> Oxidized glutathione + H+ + NADPH in the cytosol. glutathione disulfide reductase (EC 1.8.1.7), encoded by SPAR127_RS09870.
- L-cysteinylglycine + L-glutamate => Reduced glutathione + H2O in the cytosol. Gamma-glutamyltransferase (EC 2.3.2.2), no gene assigned.

Genes: SPAR127_RS06870, SPAR127_RS04310, SPAR127_RS09870